Pathway: Two-component system - Chromobacterium phragmitis IIBBL 112-1
KEGG pathway chri02020
Organism: Chromobacterium phragmitis IIBBL 112-1 (Prokaryotes > Bacteria > Betaproteobacteria > Chromobacterium)
Projected from a reference pathway through KEGG orthologs, so not all of it need apply to this organism.
Class: Environmental Information Processing > Signal transduction

Interactions and regulation (reference wiring, genes placed by orthology):
  Key: -> activation, -| inhibition, => induced expression, =| repressed expression, --- binding, -+- dissociation, ..> indirect effect, -/- lost interaction, ... state change.
  Orthophosphate is linked to phoR (relation type not given)
  phoR -> phoB (phosphorylation)
  phoB => DK842_15100 [ALP]/DK842_15105 [ALP]
  Nitrate/Nitrite is linked to DK842_19820 [narX] (relation type not given)
  DK842_19820 [narX] -> DK842_19825 [narL] (phosphorylation)
  DK842_19825 [narL] =| DK842_01710 [frdA]; DK842_01705 [frdB]; DK842_01700 [frdC]; DK842_01695 [frdD]
  DK842_19825 [narL] => DK842_19865 [narG]; narH; narJ; narI
  Potassium cation is linked to DK842_08270 [envZ] (relation type not given)
  DK842_08270 [envZ] -> DK842_08275 [ompR] (phosphorylation)
  DK842_04345 [rstB]/DK842_05530 [rstB] -> DK842_04340 [rstA] (phosphorylation)
  L-Noradrenaline/L-Adrenaline -> DK842_04915 [qseC]/DK842_22400 [qseC]
  DK842_04915 [qseC]/DK842_22400 [qseC] -> DK842_04920 [qseB]/DK842_22405 [qseB] (phosphorylation)
  DK842_04920 [qseB]/DK842_22405 [qseB] => DK842_19670 [fliC] group (DK842_19670 [fliC], DK842_04435 [fliC], DK842_04440 [fliC], DK842_22090 [fliC]); fliA/DK842_21980 [fliA]; motA/DK842_12675 [motA]/DK842_21975 [motA]
  Potassium cation -> DK842_22530 [kdpD]
  DK842_22530 [kdpD] -> DK842_22535 [kdpE] (phosphorylation)
  DK842_22535 [kdpE] => DK842_22515 [kdpA]; kdpB; DK842_22525 [kdpC]
  DK842_02590 [tctE] -> DK842_02595 [tctD] (phosphorylation)
  DK842_21610 [glnD] -> DK842_17350 [glnB]
  DK842_17350 [glnB] -> DK842_03050 [glnL]
  DK842_03050 [glnL] -> ntrC (phosphorylation)
  ntrC => glnA group (glnA, DK842_09840 [glnA], DK842_14870 [glnA], DK842_17220 [glnA])
  Nitrogen is linked to DK842_03050 [glnL] and DK842_10005 [ntrY] (relation type not given)
  DK842_10005 [ntrY] -> DK842_10010 [ntrX] (phosphorylation)
  DK842_08965 [pilS] -> the complex of DK842_08970 [pilR] + DK842_01530 [rpoN] (phosphorylation)
  the complex of DK842_08970 [pilR] + DK842_01530 [rpoN] => DK842_13345 [pilA]/DK842_10305 [pilA]
  L-Noradrenaline/L-Adrenaline is linked to DK842_04915 [qseC]/DK842_22400 [qseC] (relation type not given)
  DK842_04915 [qseC]/DK842_22400 [qseC] -> DK842_10255 [glrK] (indirect effect)
  DK842_10255 [glrK] -> the complex of DK842_10245 [glrR] + DK842_01530 [rpoN] (phosphorylation)
  the complex of DK842_02155 [cheA] group (DK842_02155 [cheA], DK842_02195 [cheA], DK842_12605 [cheA], DK842_21005 [cheA]) + DK842_08050 [tsr] group (DK842_08050 [tsr], DK842_01470 [mcp], DK842_01290 [mcp], DK842_14200 [mcp], DK842_05760 [mcp], DK842_14345 [mcp], DK842_10140 [mcp], DK842_14660 [mcp], DK842_06150 [mcp], DK842_10595 [mcp], DK842_10600 [mcp], DK842_02145 [mcp], DK842_19480 [mcp], DK842_15525 [mcp], DK842_15645 [mcp], DK842_15745 [mcp], DK842_15830 [mcp], DK842_20195 [mcp], DK842_03320 [mcp], DK842_20680 [mcp], DK842_07920 [mcp], DK842_16430 [mcp], DK842_08015 [mcp], DK842_16675 [mcp], DK842_21065 [mcp], DK842_21100 [mcp], DK842_12590 [mcp], DK842_12600 [mcp], DK842_12945 [mcp], DK842_17320 [mcp], DK842_21745 [mcp], DK842_04755 [mcp], DK842_04760 [mcp], DK842_04880 [mcp], DK842_09195 [mcp], DK842_05000 [mcp], DK842_09845 [mcp]) + DK842_02150 [cheW]/DK842_21020 [cheW]/DK842_12595 [cheW] -> DK842_02160 [cheY] group (DK842_02160 [cheY], DK842_02185 [cheY], DK842_21215 [cheY], DK842_12615 [cheY]); DK842_00615 [cheB] group (DK842_00615 [cheB], DK842_02135 [cheB], DK842_21000 [cheB], DK842_12580 [cheB]); DK842_02175 [cheV]/DK842_02180 [cheV]/DK842_22210 [cheV] (phosphorylation)
  DK842_00615 [cheB] group -| DK842_08050 [tsr] group (demethylation)
  DK842_03535 [cheR]/DK842_02140 [cheR]/DK842_21015 [cheR] -> DK842_08050 [tsr] group (methylation)
  Succinate/Fumarate is linked to DK842_18930 [dctS] (relation type not given)
  DK842_18930 [dctS] -> DK842_21810 [dctR] (phosphorylation)
  DK842_21810 [dctR] => DK842_04785 [dctP]; DK842_04790 [dctQ]; DK842_04795 [dctM]
  DK842_08460 [algZ] -> DK842_08320 [algR] (phosphorylation)
  DK842_12010 [ssrA] -> DK842_12015 [ssrB] (phosphorylation)
  DK842_12015 [ssrB] => DK842_12010 [ssrA]; DK842_12015 [ssrB]
  DK842_01530 [rpoN] => DK842_02170 [flrB]
  DK842_02170 [flrB] -> DK842_00610 [flrC] (phosphorylation)
  DK842_04895 [regB] -> DK842_04890 [regA] (phosphorylation)
  DK842_04890 [regA] => DK842_08820 [CYC]; petA; DK842_11570 [CYTB]; DK842_11575 [CYC1]; ccoN; ccoO; DK842_13430 [ccoQ]; ccoP; DK842_03365 [cydA]; DK842_03360 [cydB]
  DK842_20185 [hsbR]/DK842_02455 [hsbR] -| DK842_02165 [hsbA]/DK842_20190 [hsbA] (phosphorylation)
  DK842_02165 [hsbA]/DK842_20190 [hsbA] -| flgM
  flgM -| fliA/DK842_21980 [fliA]

Genes:
  phoR (DK842_06455): phosphate regulon sensor histidine kinase PhoR [K07636; EC 2.7.13.3]
  phoB (DK842_06460): phosphate regulon transcriptional regulatory protein PhoB [K07657]
  DK842_15100: alkaline phosphatase [K01077; EC 3.1.3.1]
  DK842_15105: alkaline phosphatase [K01077; EC 3.1.3.1]
  DK842_02635: phosphodiesterase [K01113; EC 3.1.3.1]
  DK842_18425: alkaline phosphatase [K01113; EC 3.1.3.1]
  DK842_09905: metallophosphatase [K01113; EC 3.1.3.1]
  DK842_01940: hypothetical protein [K02040]
  DK842_12210: phosphate ABC transporter substrate-binding protein PstS [K02040]
  DK842_08270: two-component sensor histidine kinase [K07638; EC 2.7.13.3]
  DK842_08275: two-component system response regulator OmpR [K07659]
  DK842_04345: two-component system sensor histidine kinase RstB [K07639; EC 2.7.13.3]
  DK842_05530: two-component sensor histidine kinase [K07639; EC 2.7.13.3]
  DK842_04340: two-component system response regulator RstA [K07661]
  DK842_01320: protease Do [K04771; EC 3.4.21.107]
  DK842_17435: protease Do [K04771; EC 3.4.21.107]
  DK842_20590: multidrug transporter subunit MdtA [K07799]
  DK842_20595: multidrug transporter subunit MdtB [K07788]
  DK842_20600: multidrug transporter subunit MdtC [K07789]
  DK842_04915: hypothetical protein [K07645; EC 2.7.13.3]
  DK842_22400: two-component sensor histidine kinase [K07645; EC 2.7.13.3]
  DK842_04920: two-component system response regulator QseB [K07666]
  DK842_22405: DNA-binding response regulator [K07666]
  DK842_19670: flagellin FliC [K02406]
  DK842_04435: flagellin FliC [K02406]
  DK842_04440: hypothetical protein [K02406]
  DK842_22090: flagellin [K02406]
  fliA (DK842_12680): RNA polymerase sigma factor FliA [K02405]
  DK842_21980: RNA polymerase sigma factor FliA [K02405]
  DK842_12675: flagellar motor protein [K02556]
  motA (DK842_17230): flagellar motor stator protein MotA [K02556]
  DK842_21975: flagellar motor stator protein MotA [K02556]
  DK842_22530: two-component system sensor histidine kinase KdbD [K07646; EC 2.7.13.3]
  DK842_22535: two-component system response regulator KdpE [K07667]
  DK842_22515: potassium-transporting ATPase subunit KdpA [K01546]
  kdpB (DK842_22520): K(+)-transporting ATPase subunit B [K01547; EC 7.2.2.6]
  DK842_22525: potassium-transporting ATPase subunit KdpC [K01548]
  DK842_02590: sensor histidine kinase [K07649; EC 2.7.13.3]
  DK842_02595: DNA-binding response regulator [K07774]
  DK842_06245: heme A synthase [K02259; EC 1.17.99.9]
  DK842_09280: chromosomal replication initiator protein DnaA [K02313]
  DK842_12100: D-alanyl-D-alanine dipeptidase [K08641; EC 3.4.13.22]
  DK842_04860: dipeptidase [K08641; EC 3.4.13.22]
  DK842_01715: anaerobic C4-dicarboxylate transporter [K07792]
  DK842_08460: sensor histidine kinase [K08082; EC 2.7.13.3]
  DK842_08320: DNA-binding response regulator [K08083]
  DK842_19820: NarX [K07673; EC 2.7.13.3]
  DK842_19825: DNA-binding response regulator [K07684]
  DK842_19865: nitrate reductase subunit alpha [K00370; EC 1.7.5.1, 1.7.99.-]
  narH (DK842_19860): nitrate reductase subunit beta [K00371; EC 1.7.5.1, 1.7.99.-]
  narI (DK842_19850): respiratory nitrate reductase subunit gamma [K00374; EC 1.7.5.1, 1.7.99.-]
  narJ (DK842_19855): nitrate reductase molybdenum cofactor assembly chaperone [K00373]
  DK842_01710: fumarate reductase (quinol) flavoprotein subunit [K00244; EC 1.3.5.1]
  DK842_01705: succinate dehydrogenase/fumarate reductase iron-sulfur subunit [K00245; EC 1.3.5.1]
  DK842_01700: fumarate reductase subunit C [K00246]
  DK842_01695: fumarate reductase subunit FrdD [K00247]
  DK842_19325: DNA-binding response regulator [K07687]
  DK842_19320: sensor protein evgS [K07679; EC 2.7.13.3]
  DK842_16450: hypothetical protein [K07679; EC 2.7.13.3]
  DK842_16875: hypothetical protein [K07679; EC 2.7.13.3]
  DK842_14110: class C beta-lactamase [K01467; EC 3.5.2.6]
  DK842_14015: molecular chaperone [K07346]
  DK842_21610: [protein-PII] uridylyltransferase [K00990; EC 2.7.7.59]
  DK842_17350: P-II family nitrogen regulator [K04751]
  DK842_03050: PAS domain-containing sensor histidine kinase [K07708; EC 2.7.13.3]
  ntrC (DK842_03055): nitrogen regulation protein NR(I) [K07712]
  DK842_09840: glutamine synthetase [K01915; EC 6.3.1.2]
  DK842_14870: glutamine synthetase [K01915; EC 6.3.1.2]
  DK842_17220: glutamine synthetase [K01915; EC 6.3.1.2]
  glnA (DK842_03025): type I glutamate--ammonia ligase [K01915; EC 6.3.1.2]
  DK842_10005: two-component sensor histidine kinase [K13598; EC 2.7.13.3]
  DK842_10010: sigma-54-dependent Fis family transcriptional regulator [K13599]
  DK842_20845: acetyl-CoA C-acetyltransferase [K00626; EC 2.3.1.9]
  DK842_17565: acetyl-CoA C-acetyltransferase [K00626; EC 2.3.1.9]
  DK842_03605: C4-dicarboxylate transporter DctA [K11103]
  DK842_08965: histidine kinase [K02668; EC 2.7.13.3]
  DK842_08970: sigma-54-dependent Fis family transcriptional regulator [K02667]
  DK842_01530: RNA polymerase factor sigma-54 [K03092]
  DK842_13345: prepilin-type cleavage/methylation domain-containing protein [K02650]
  DK842_10305: prepilin-type cleavage/methylation domain-containing protein [K02650]
  DK842_10255: hypothetical protein [K07711; EC 2.7.13.3]
  DK842_10245: two-component system response regulator GlrR [K07715]
  DK842_03535: chemotaxis protein CheR [K00575; EC 2.1.1.80]
  DK842_02140: chemotaxis protein CheR [K00575; EC 2.1.1.80]
  DK842_21015: protein-glutamate O-methyltransferase [K00575; EC 2.1.1.80]
  DK842_01470: hypothetical protein [K03406]
  DK842_01290: methyl-accepting chemotaxis protein [K03406]
  DK842_14200: methyl-accepting chemotaxis protein [K03406]
  DK842_05760: hypothetical protein [K03406]
  DK842_14345: methyl-accepting chemotaxis protein [K03406]
  DK842_10140: hypothetical protein [K03406]
  DK842_14660: chemotaxis protein [K03406]
  DK842_06150: hypothetical protein [K03406]
  DK842_10595: methyl-accepting chemotaxis protein [K03406]
  DK842_10600: chemotaxis protein [K03406]
  DK842_02145: diguanylate cyclase [K03406]
  DK842_19480: chemotaxis protein [K03406]
  DK842_15525: chemotaxis protein [K03406]
  DK842_15645: hypothetical protein [K03406]
  DK842_15745: chemotaxis protein [K03406]
  DK842_15830: methyl-accepting chemotaxis protein [K03406]
  DK842_20195: hypothetical protein [K03406]
  DK842_03320: hypothetical protein [K03406]
  DK842_20680: chemotaxis protein [K03406]
  DK842_07920: hypothetical protein [K03406]
  DK842_16430: hypothetical protein [K03406]
  DK842_08015: methyl-accepting chemotaxis protein [K03406]
  DK842_16675: chemotaxis protein [K03406]
  DK842_21065: methyl-accepting chemotaxis protein [K03406]
  DK842_21100: methyl-accepting chemotaxis protein [K03406]
  DK842_12590: methyl-accepting chemotaxis protein [K03406]
  DK842_12600: methyl-accepting chemotaxis protein [K03406]
  DK842_12945: methyl-accepting chemotaxis protein [K03406]
  DK842_17320: hypothetical protein [K03406]
  DK842_21745: hypothetical protein [K03406]
  DK842_04755: methyl-accepting chemotaxis protein [K03406]
  DK842_04760: hypothetical protein [K03406]
  DK842_04880: methyl-accepting chemotaxis protein [K03406]
  DK842_09195: hypothetical protein [K03406]
  DK842_05000: methyl-accepting chemotaxis protein [K03406]
  DK842_09845: methyl-accepting chemotaxis protein [K03406]
  DK842_08050: hypothetical protein [K05874]
  DK842_02150: chemotaxis protein CheW [K03408]
  DK842_21020: chemotaxis protein CheW [K03408]
  DK842_12595: chemotaxis protein CheW [K03408]
  DK842_02155: chemotaxis protein CheA [K03407; EC 2.7.13.3]
  DK842_02195: chemotaxis protein CheA [K03407; EC 2.7.13.3]
  DK842_12605: chemotaxis protein CheA [K03407; EC 2.7.13.3]
  DK842_21005: hybrid sensor histidine kinase/response regulator [K03407; EC 2.7.13.3]
  DK842_02160: response regulator [K03413]
  DK842_02185: chemotaxis protein CheY [K03413]
  DK842_21215: two-component system response regulator [K03413]
  DK842_12615: two-component system response regulator [K03413]
  DK842_00615: chemotaxis protein CheB [K03412; EC 3.1.1.61, 3.5.1.44]
  DK842_02135: chemotaxis response regulator protein-glutamate methylesterase [K03412; EC 3.1.1.61, 3.5.1.44]
  DK842_21000: chemotaxis response regulator protein-glutamate methylesterase [K03412; EC 3.1.1.61, 3.5.1.44]
  DK842_12580: chemotaxis response regulator protein-glutamate methylesterase [K03412; EC 3.1.1.61, 3.5.1.44]
  DK842_02175: fused signal transduction protein/response regulator [K03415]
  DK842_02180: fused signal transduction protein/response regulator [K03415]
  DK842_22210: fused signal transduction protein/response regulator [K03415]
  DK842_20990: response regulator [K11443]
  DK842_18930: hypothetical protein [K11711; EC 2.7.13.3]
  DK842_21810: DNA-binding response regulator [K11712]
  DK842_04785: C4-dicarboxylate ABC transporter [K11688]
  DK842_04790: C4-dicarboxylate ABC transporter permease [K11689]
  DK842_04795: C4-dicarboxylate ABC transporter permease [K11690]
  DK842_12010: two component system sensor kinase [K14978]
  DK842_12015: DNA-binding response regulator [K14979]
  DK842_02170: histidine kinase [K10942; EC 2.7.13.3]
  DK842_00610: sigma-54-dependent Fis family transcriptional regulator [K10943]
  DK842_08545: amino acid ABC transporter ATP-binding protein [K10004; EC 7.4.2.1]
  DK842_08550: amino acid ABC transporter permease [K10002]
  DK842_08555: amino acid ABC transporter permease [K10003]
  DK842_08560: amino acid ABC transporter substrate-binding protein [K10001]
  DK842_21965: Crp/Fnr family transcriptional regulator [K10914]
  DK842_05660: cyclic nucleotide-binding protein [K10914]
  DK842_10585: glutaminase [K01425; EC 3.5.1.2]
  DK842_04895: sensor histidine kinase [K15011; EC 2.7.13.3]
  DK842_04890: two-component system response regulator [K15012]
  petA (DK842_11565): ubiquinol-cytochrome c reductase iron-sulfur subunit [K00411; EC 7.1.1.8]
  DK842_11570: cytochrome b [K00412]
  DK842_11575: cytochrome c1 [K00413]
  DK842_08820: cytochrome C biogenesis protein CcsA [K08738]
  ccoN (DK842_13440): cytochrome-c oxidase, cbb3-type subunit I [K00404; EC 7.1.1.9]
  ccoO (DK842_13435): cytochrome-c oxidase, cbb3-type subunit II [K00405]
  DK842_13430: CcoQ/FixQ family Cbb3-type cytochrome c oxidase assembly chaperone [K00407]
  ccoP (DK842_13425): cytochrome-c oxidase, cbb3-type subunit III [K00406]
  DK842_03365: cytochrome ubiquinol oxidase subunit I [K00425; EC 7.1.1.7]
  DK842_03360: cytochrome BD ubiquinol oxidase subunit II [K00426; EC 7.1.1.7]
  DK842_04680: type I secretion system [K12340]
  DK842_05450: sugar ABC transporter substrate-binding protein [K01991]
  DK842_00620: protein tyrosine phosphatase [K25307; EC 3.1.3.48]
  neuC (DK842_11420): UDP-N-acetylglucosamine 2-epimerase (hydrolyzing) [K01791; EC 5.1.3.14]
  DK842_10090: hypothetical protein [K07165]
  DK842_15845: hypothetical protein [K20974; EC 2.7.13.3]
  DK842_18395: hybrid sensor histidine kinase/response regulator [K20974; EC 2.7.13.3]
  DK842_20185: hypothetical protein [K20977]
  DK842_02455: hypothetical protein [K20977]
  DK842_02165: anti-anti-sigma factor [K20978]
  DK842_20190: anti-anti-sigma factor [K20978]
  flgM (DK842_12540): flagellar biosynthesis anti-sigma factor FlgM [K02398]
  flgM (DK842_21960): flagellar biosynthesis anti-sigma factor FlgM [K02398]
